One subsystem of Roseibacterium-elongatum (paromita98/RECONSTRUCTION-OF-GENOME-SCALE-METABOLIC-MODEL), a genome-scale metabolic model of Roseicyclus elongatus: 5 reactions and 9 genes.

- 2 H+ + NADH + beta-Alanine <-> H2O + NAD + 3-Aminopropanal in the cytosol. 3-aminopropanal:NAD+ oxidoreductase (EC 1.2.1.3, 1.1.1.70), encoded by NZ_CP004372_1_1262271_1260901 or NZ_CP004372_1_1632638_1631514 or NZ_CP004372_1_2198519_2197092 or NZ_CP004372_1_3537424_3536006 or NZ_CP004372_1_561584_560139 or NZ_CP004372_1_776110_774680. KEGG R00904; MetaNetX MNXR95748.
- 2-Oxoglutarate + Putrescine -> L-Glutamate + 4-Aminobutanal in the cytosol. putrescine:2-oxoglutarate aminotransferase (EC 2.6.1.82), encoded by NZ_CP004372_1_1843550_1842387. KEGG R01155; MetaNetX MNXR103337.
- H2O + NAD + 4-Aminobutanal -> 2 H+ + NADH + GABA in the cytosol. 4-aminobutanal:NAD+ 1-oxidoreductase (EC 1.2.1.3, 1.1.1.70), encoded by NZ_CP004372_1_1262271_1260901 or NZ_CP004372_1_2198519_2197092 or NZ_CP004372_1_3537424_3536006 or NZ_CP004372_1_561584_560139 or NZ_CP004372_1_776110_774680. KEGG R02549; MetaNetX MNXR95191.
- 4-Aminobutanal <-> H2O + 1-Pyrroline in the cytosol. rxn05118 (EC 2.6.1.82), encoded by NZ_CP004372_1_1843550_1842387. KEGG R07408; MetaNetX MNXR103470.
- 2 H2O + NAD + 1-Pyrroline -> 2 H+ + NADH + GABA in the cytosol. 1-pyrroline dehydrogenase (EC 1.2.1.19, 1.5.1.35), encoded by NZ_CP004372_1_2198498_2197077 or NZ_CP004372_1_561563_560139. MetaNetX MNXR114986.

Genes: NZ_CP004372_1_1262271_1260901, NZ_CP004372_1_1632638_1631514, NZ_CP004372_1_2198519_2197092, NZ_CP004372_1_3537424_3536006, NZ_CP004372_1_561584_560139, NZ_CP004372_1_776110_774680, NZ_CP004372_1_1843550_1842387, NZ_CP004372_1_2198498_2197077, NZ_CP004372_1_561563_560139

Subsystem: putrescine degradation I